SRR9219907.asm1 (Gibbons-Lab/2021_microbiome_course_data): Alternate Carbon and Nitrogen source, Nucleotide Metabolism
Organism: an organism or community that the file does not name
5 reactions and 2 genes.
The model file names no subsystems; reactions are grouped by the subsystem or pathway that their identifiers have in BiGG, VMH, KEGG or MetaCyc, so a group may be only a fragment of its pathway.

1. Beta ureidopropionase
   3-Ureidoisobutyrate + H2O + 2 H+ => L-3-Amino-isobutanoate + CO2 + Ammonium  (cytosol)

2. Urate oxidase, EC 1.7.3.3
   H2O + O2 + Urate => 5-Hydroxyisourate + Hydrogen peroxide + H+  (cytosol)
   Genes: k141_668_27

3. Hydroxyisourate hydrolase, EC 3.5.2.17
   5-Hydroxyisourate + H2O <=> 5-Hydroxy-2-oxo-4-ureido-2,5-dihydro-1H-imidazole-5-carboxylate  (cytosol)
   Genes: k141_621_5

4. 2 oxo 4 hydroxy 4 carboxy 5 ureidoimidazoline decarboxylase  alltn R producing
   5-Hydroxy-2-oxo-4-ureido-2,5-dihydro-1H-imidazole-5-carboxylate + H+ => Allantoin + CO2  (cytosol)
   Genes: none (spontaneous)

5. Allantoin racemase
   Allantoin (alltn__R_c) <=> Allantoin (alltn_c)  (cytosol)